Pathway: Biosynthesis of secondary metabolites - Prescottella soli (part 2 of 2)
KEGG pathway psow01110
Organism: Prescottella soli (Prokaryotes > Bacteria > Actinomycetota > Prescottella)
Projected from a reference pathway through KEGG orthologs, so not all of it need apply to this organism.
Only part of this genome's gene assignments is listed here.

## Further reactions
  Ultra-long-chain mono-unsaturated trans-2-enoyl-[acyl-carrier protein] <=> Ultra-long-chain mono-unsaturated acyl-[acyl-carrier protein]. Ultra-long-chain mono-unsaturated acyl-[acyl-carrier protein] + NAD+ <=> Ultra-long-chain mono-unsaturated trans-2-enoyl-[acyl-carrier protein] + NADH + H+ (R13269, EC 1.3.1.118). Catalysed by meromycolic acid enoyl-[acyl-carrier protein] reductase: inhA (ABI214_02555).
  Ultra-long-chain di-unsaturated 3-oxo-fatty acyl-[acyl-carrier protein] <=> Ultra-long-chain di-unsaturated (3R)-3-hydroxyacyl-[acyl-carrier protein]. Ultra-long-chain di-unsaturated (3R)-3-hydroxyacyl-[acyl-carrier protein] + NADP+ <=> Ultra-long-chain di-unsaturated 3-oxo-fatty acyl-[acyl-carrier protein] + NADPH + H+ (R13271, EC 1.1.1.-). Catalysed by meromycolic acid 3-oxoacyl-[acyl-carrier protein] reductase: fabG1.
  Ultra-long-chain di-unsaturated (3R)-3-hydroxyacyl-[acyl-carrier protein] <=> Ultra-long-chain di-unsaturated trans-2-enoyl-[acyl-carrier protein]. Ultra-long-chain di-unsaturated (3R)-3-hydroxyacyl-[acyl-carrier protein] <=> Ultra-long-chain di-unsaturated trans-2-enoyl-[acyl-carrier protein] + H2O (R13272, EC 4.2.1.-). Catalysed by meromycolic acid (3R)-3-hydroxyacyl-[acyl-carrier protein] dehydratase HadB: hadB.
  Ultra-long-chain di-unsaturated trans-2-enoyl-[acyl-carrier protein] <=> Ultra-long-chain di-unsaturated acyl-[acyl-carrier protein]. Ultra-long-chain di-unsaturated acyl-[acyl-carrier protein] + NAD+ <=> Ultra-long-chain di-unsaturated trans-2-enoyl-[acyl-carrier protein] + NADH + H+ (R13273, EC 1.3.1.118). Catalysed by meromycolic acid enoyl-[acyl-carrier protein] reductase: inhA.
  Acetyl-CoA <=> Malonyl-CoA. ATP + Acetyl-CoA + HCO3- <=> ADP + Orthophosphate + Malonyl-CoA (R00742, EC 6.4.1.2). Catalysed by acetyl-CoA/propionyl-CoA/long-chain acyl-CoA carboxylase, biotin carboxylase, biotin carboxyl carrier protein: ABI214_22110.
  Acetaldehyde <=> Acetate. Acetaldehyde + NAD+ + H2O <=> Acetate + NADH + H+ (R00710, EC 1.2.1.3). Catalysed by aldehyde dehydrogenase (NAD+): ABI214_17345.
  Acetate <=> Acetyl-CoA. ATP + Acetate + CoA <=> AMP + Diphosphate + Acetyl-CoA (R00235, EC 6.2.1.1). Catalysed by acetyl-CoA synthetase: acs (ABI214_11300).
  Propanoyl-CoA + Acetyl-CoA <=> 2-Methylacetoacetyl-CoA. Propanoyl-CoA + Acetyl-CoA <=> CoA + 2-Methylacetoacetyl-CoA (R00927, EC 2.3.1.16). Catalysed by acetyl-CoA acyltransferase: ABI214_16680.
  cis-beta-D-Glucosyl-2-hydroxycinnamate <=> cis-2-Hydroxycinnamate. cis-beta-D-Glucosyl-2-hydroxycinnamate + H2O <=> cis-2-Hydroxycinnamate + D-Glucose (R04998, EC 3.2.1.21). Catalysed by beta-glucosidase: ABI214_00700.
  Acetaldehyde <=> Acetate. Acetaldehyde + NADP+ + H2O <=> Acetate + NADPH + H+ (R00711, EC 1.2.1.-). Catalysed by aldehyde dehydrogenase: ABI214_19890.
  Malonyl-CoA <=> Dodecanoyl-[acyl-carrier protein]. Malonyl-CoA + Acetyl-CoA <=> Dodecanoyl-[acyl-carrier protein] (R11671). Catalysed by 3-oxoacyl-[acyl-carrier protein] reductase: ABI214_21115.
  Pyruvate <=> Phosphoenolpyruvate. ATP + Pyruvate <=> ADP + Phosphoenolpyruvate (R00200, EC 2.7.1.40). Catalysed by pyruvate kinase: pyk (ABI214_00935).
  Pyruvate <=> Acetyl-CoA. Pyruvate + CoA + NAD+ <=> Acetyl-CoA + CO2 + NADH + H+ (R00209, EC 1.2.1.104). Catalysed by pyruvate dehydrogenase E1 component: aceE (ABI214_24095); dihydrolipoyl dehydrogenase: lpdA; pyruvate dehydrogenase E2 component (dihydrolipoyllysine-residue acetyltransferase): sucB (ABI214_24390).
  Dopamine <=> 3,4-Dihydroxyphenylacetaldehyde. Dopamine + H2O + Oxygen <=> 3,4-Dihydroxyphenylacetaldehyde + Ammonia + Hydrogen peroxide (R04300, EC 1.4.3.4). Catalysed by monoamine oxidase: ABI214_04975.
  L-Tyrosine <=> 3-(4-Hydroxyphenyl)pyruvate. L-Tyrosine + 2-Oxoglutarate <=> 3-(4-Hydroxyphenyl)pyruvate + L-Glutamate (R00734, EC 2.6.1.9). Catalysed by histidinol-phosphate aminotransferase: cobC.
  Dimethylallyl diphosphate <=> tRNA containing 6-isopentenyladenosine. Dimethylallyl diphosphate + tRNA adenine <=> Diphosphate + tRNA containing 6-isopentenyladenosine (R01122, EC 2.5.1.75). Catalysed by tRNA dimethylallyltransferase: miaA (ABI214_03970).
  Menaquinone <=> Menaquinol. Menaquinone + H+ + NADH <=> Menaquinol + NAD+ (R02964, EC 1.6.5.2). Catalysed by NAD(P)H dehydrogenase (quinone): wrbA (ABI214_20725).
  2,3-Dihydroxybenzoate <=> Enterochelin. 6 ATP + 3 2,3-Dihydroxybenzoate + 3 L-Serine <=> Enterochelin + 6 AMP + 6 Diphosphate (R07644, EC 6.3.2.14). Catalysed by enterobactin synthetase component D / holo-[acyl-carrier protein] synthase: npt (ABI214_04255).
  Phylloquinol <=> Phylloquinone. Phylloquinone + NADH + H+ <=> Phylloquinol + NAD+ (R03816, EC 1.6.5.2). Catalysed by NAD(P)H dehydrogenase (quinone): wrbA.
  Diacetyl <=> (S)-Acetoin. Diacetyl + NADH + H+ <=> (S)-Acetoin + NAD+ (R09078, EC 1.1.1.304). Catalysed by meso-butanediol dehydrogenase / (S,S)-butanediol dehydrogenase / diacetyl reductase: ABI214_17140.
  2-Oxoglutarate <=> Succinyl-CoA. 2-Oxoglutarate + CoA + NAD+ <=> Succinyl-CoA + CO2 + NADH + H+ (R08549, EC 1.2.1.105). Catalysed by dihydrolipoyl dehydrogenase: lpdA.
  L-Glutamate <=> 2-Oxoglutarate. 2 L-Glutamate + NADP+ <=> L-Glutamine + 2-Oxoglutarate + NADPH + H+ (R00114, EC 1.4.1.13). Catalysed by glutamate synthase (NADPH) large chain: gltB (ABI214_00925), gltB (ABI214_13770).
  L-Glutamate <=> L-Glutamyl 5-phosphate. ATP + L-Glutamate <=> ADP + L-Glutamyl 5-phosphate (R00239, EC 2.7.2.11). Catalysed by glutamate 5-kinase: proB (ABI214_23575).
  N-Acetyl-L-glutamate <=> N-Acetyl-L-glutamate 5-phosphate. ATP + N-Acetyl-L-glutamate <=> ADP + N-Acetyl-L-glutamate 5-phosphate (R02649, EC 2.7.2.8). Catalysed by acetylglutamate kinase: argB (ABI214_01185).
  L-Glutamate + L-Aspartate 4-semialdehyde <=> 2-Oxoglutarate + L-2,4-Diaminobutanoate (R06977, EC 2.6.1.76). Catalysed by diaminobutyrate-2-oxoglutarate transaminase: ectB (ABI214_23600).
  Uroporphyrinogen I <=> Coproporphyrinogen I. Uroporphyrinogen I <=> Coproporphyrinogen I + 4 CO2 (R04972, EC 4.1.1.37). Catalysed by uroporphyrinogen decarboxylase: hemE.
  Heme <=> Heme O. Heme + H2O + trans,trans-Farnesyl diphosphate <=> Heme O + Diphosphate (R07411, EC 2.5.1.141). Catalysed by heme o synthase: ABI214_02720.
  3-Phospho-D-glycerate <=> 3-Phosphonooxypyruvate. 3-Phospho-D-glycerate + NAD+ <=> 3-Phosphonooxypyruvate + NADH + H+ (R01513, EC 1.1.1.95). Catalysed by D-3-phosphoglycerate dehydrogenase / 2-oxoglutarate reductase: serA (ABI214_22605).
  L-Serine <=> Pyruvate. L-Serine <=> Pyruvate + Ammonia (R00220, EC 4.3.1.19). Catalysed by threonine dehydratase: ilvA (ABI214_24845).
  L-Serine <=> O-Phospho-L-serine. O-Phospho-L-serine + H2O <=> L-Serine + Orthophosphate (R00582, EC 3.1.3.3). Catalysed by phosphoserine phosphatase: serB (ABI214_22390).
  O-Phospho-L-serine <=> 3-Phosphonooxypyruvate. O-Phospho-L-serine + 2-Oxoglutarate <=> 3-Phosphonooxypyruvate + L-Glutamate (R04173, EC 2.6.1.52). Catalysed by phosphoserine aminotransferase: serC (ABI214_08720).
  L-Homocysteine <=> L-Methionine. 5-Methyltetrahydrofolate + L-Homocysteine <=> Tetrahydrofolate + L-Methionine (R00946, EC 2.1.1.13). Catalysed by 5-methyltetrahydrofolate--homocysteine methyltransferase: metH (ABI214_02250).
  2-(2'-Methylthio)ethylmalic acid <=> 3-(2'-Methylthio)ethylmalic acid (R08620, EC 4.2.1.170). Catalysed by 3-isopropylmalate/(R)-2-methylmalate dehydratase large subunit: leuC.
  2-Oxo-5-methylthiopentanoic acid <=> Homomethionine. 2-Oxo-5-methylthiopentanoic acid + L-Amino acid <=> Homomethionine + 2-Oxo acid (R08622, EC 2.6.1.-). Catalysed by branched-chain amino acid aminotransferase: ABI214_24410.
  L-Homocysteine <=> L-Methionine. 5-Methyltetrahydropteroyltri-L-glutamate + L-Homocysteine <=> Tetrahydropteroyltri-L-glutamate + L-Methionine (R04405, EC 2.1.1.14). Catalysed by 5-methyltetrahydropteroyltriglutamate--homocysteine methyltransferase: metE (ABI214_09010), metE (ABI214_18820).
  2-Phospho-D-glycerate <=> Phosphoenolpyruvate. 2-Phospho-D-glycerate <=> Phosphoenolpyruvate + H2O (R00658, EC 4.2.1.11). Catalysed by enolase 1/2/3: eno (ABI214_06870).
  2-Phospho-D-glycerate <=> 3-Phospho-D-glycerate (R01518, EC 5.4.2.11). Catalysed by 2,3-bisphosphoglycerate-dependent phosphoglycerate mutase: ABI214_19060.
  Ammonia <=> L-Glutamine. L-Glutamine + H2O <=> L-Glutamate + Ammonia (R00256, EC 3.5.1.2, 6.3.5.5). Catalysed by glutaminase: glsA (ABI214_03615); carbamoyl-phosphate synthase large subunit: carB; carbamoyl-phosphate synthase small subunit: carA; phosphoribosylformylglycinamidine synthase subunit PurQ / glutaminase: purQ (ABI214_09550).
  L-Proline <=> (S)-1-Pyrroline-5-carboxylate. L-Proline + NAD+ <=> (S)-1-Pyrroline-5-carboxylate + NADH + H+ (R01248, EC 1.5.1.2). Catalysed by pyrroline-5-carboxylate reductase: proC (ABI214_19110).
  L-Proline <=> (S)-1-Pyrroline-5-carboxylate. L-Proline + NADP+ <=> (S)-1-Pyrroline-5-carboxylate + NADPH + H+ (R01251, EC 1.5.1.2). Catalysed by pyrroline-5-carboxylate reductase: proC.
  ATP + Glycerol <=> ADP + sn-Glycerol 3-phosphate (R00847, EC 2.7.1.30). Catalysed by glycerol kinase: glpK (ABI214_21055).
  Links D-Glyceraldehyde and D-Glycerate. D-Glyceraldehyde + NAD+ + H2O <=> D-Glycerate + NADH + H+ (R01752, EC 1.2.1.3). Catalysed by aldehyde dehydrogenase (NAD+): ABI214_17345.
  Links Triacylglycerol and 1,2-Diacyl-sn-glycerol. Triacylglycerol + H2O <=> 1,2-Diacyl-sn-glycerol + Fatty acid (R02250, EC 3.1.1.3). Catalysed by triacylglycerol lipase: ABI214_03880.
  Phosphatidylcholine <=> 1,2-Diacyl-sn-glycerol. Phosphatidylcholine + H2O <=> 1,2-Diacyl-sn-glycerol + Choline phosphate (R01312, EC 3.1.4.3). Catalysed by phospholipase C: ABI214_23300.
  Links Triacylglycerol and 1,2-Diacyl-sn-glycerol. Triacylglycerol + CoA <=> 1,2-Diacyl-sn-glycerol + Acyl-CoA (R02251, EC 2.3.1.20). Catalysed by diacylglycerol O-acyltransferase / trehalose O-mycolyltransferase / mycolyltransferase Ag85: ABI214_13005.
  Phosphatidylethanolamine <=> 1,2-Diacyl-sn-glycerol. Phosphatidylethanolamine + H2O <=> 1,2-Diacyl-sn-glycerol + Ethanolamine phosphate (R02052, EC 3.1.4.3). Catalysed by phospholipase C: ABI214_23300.
  ADP <=> ATP. ATP + NDP <=> ADP + Nucleoside triphosphate (R00331, EC 2.7.4.6). Catalysed by nucleoside-diphosphate kinase: ndk (ABI214_23550).
  L-Ornithine <=> L-Glutamate 5-semialdehyde. L-Ornithine + 2-Oxoglutarate <=> L-Glutamate 5-semialdehyde + L-Glutamate (R00667, EC 2.6.1.13). Catalysed by ornithine--oxo-acid transaminase: rocD (ABI214_20325).
  N-Acetyl-L-glutamate 5-semialdehyde <=> N-Acetyl-L-glutamate 5-phosphate. N-Acetyl-L-glutamate 5-semialdehyde + Orthophosphate + NADP+ <=> N-Acetyl-L-glutamate 5-phosphate + NADPH + H+ (R03443, EC 1.2.1.38). Catalysed by N-acetyl-gamma-glutamyl-phosphate reductase: argC (ABI214_01175).
  D-Ribulose 5-phosphate <=> D-Xylulose 5-phosphate (R01529, EC 5.1.3.1). Catalysed by ribulose-phosphate 3-epimerase: rpe (ABI214_02875).
  D-Fructose 1,6-bisphosphate <=> Glycerone phosphate + D-Glyceraldehyde 3-phosphate (R01068, EC 4.1.2.13). Catalysed by fructose-bisphosphate aldolase, class II: fbaA (ABI214_18180).
  D-Glyceraldehyde 3-phosphate <=> Glycerone phosphate (R01015, EC 5.3.1.1). Catalysed by triosephosphate isomerase (TIM): tpiA (ABI214_02815).
  D-Glyceraldehyde 3-phosphate + D-Fructose 6-phosphate <=> D-Erythrose 4-phosphate + D-Xylulose 5-phosphate. D-Fructose 6-phosphate + D-Glyceraldehyde 3-phosphate <=> D-Erythrose 4-phosphate + D-Xylulose 5-phosphate (R01067, EC 2.2.1.1). Catalysed by transketolase: tkt (ABI214_02725).
  D-Glyceraldehyde 3-phosphate + Sedoheptulose 7-phosphate <=> D-Xylulose 5-phosphate + D-Ribose 5-phosphate. Sedoheptulose 7-phosphate + D-Glyceraldehyde 3-phosphate <=> D-Ribose 5-phosphate + D-Xylulose 5-phosphate (R01641, EC 2.2.1.1). Catalysed by transketolase: tkt.
  D-Glyceraldehyde 3-phosphate + Sedoheptulose 7-phosphate <=> D-Erythrose 4-phosphate + D-Fructose 6-phosphate. Sedoheptulose 7-phosphate + D-Glyceraldehyde 3-phosphate <=> D-Erythrose 4-phosphate + D-Fructose 6-phosphate (R08575, EC 2.2.1.2). Catalysed by transaldolase: tal (ABI214_02730).
  D-Fructose 6-phosphate <=> D-Fructose 1,6-bisphosphate. D-Fructose 1,6-bisphosphate + H2O <=> D-Fructose 6-phosphate + Orthophosphate (R00762, EC 3.1.3.11). Catalysed by fructose-1,6-bisphosphatase II: glpX (ABI214_06620).
  L-2-Aminoadipate <=> 2-Oxoadipate. L-2-Aminoadipate + 2-Oxoglutarate <=> 2-Oxoadipate + L-Glutamate (R01939, EC 2.6.1.39). Catalysed by 2-aminoadipate transaminase: ABI214_21050.
  2-Oxoadipate <=> Glutaryl-CoA. 2-Oxoadipate + CoA + NAD+ <=> Glutaryl-CoA + CO2 + NADH + H+ (R01933, EC 1.2.1.-). Catalysed by dihydrolipoyl dehydrogenase: lpdA.
  Indole <=> L-Tryptophan. L-Serine + Indole <=> L-Tryptophan + H2O (R00674, EC 4.2.1.20). Catalysed by tryptophan synthase alpha chain: trpA.
  L-Arginine <=> L-Citrulline. L-Arginine + H2O <=> L-Citrulline + Ammonia (R00552, EC 3.5.3.6). Catalysed by arginine deiminase: ABI214_07315.
  Propanoyl-CoA <=> (S)-Methylmalonyl-CoA. ATP + Propanoyl-CoA + HCO3- <=> ADP + Orthophosphate + (S)-Methylmalonyl-CoA (R01859, EC 6.4.1.3). Catalysed by acetyl-CoA/propionyl-CoA/long-chain acyl-CoA carboxylase, biotin carboxylase, biotin carboxyl carrier protein: ABI214_22110.
  (S)-Malate <=> Oxaloacetate. (S)-Malate + Quinone <=> Oxaloacetate + Hydroquinone (R00361, EC 1.1.5.4). Catalysed by malate dehydrogenase (quinone): mqo (ABI214_01360), mqo (ABI214_04635).
  D-Glucose 1-phosphate <=> alpha-D-Glucose 6-phosphate (R00959, EC 5.4.2.2). Catalysed by phosphoglucomutase: pgm (ABI214_22210).
  alpha-D-Glucose 6-phosphate <=> beta-D-Glucose 6-phosphate (R02739, EC 5.3.1.9). Catalysed by glucose-6-phosphate isomerase: pgi (ABI214_07610), pgi (ABI214_10255).
  beta-D-Glucose 6-phosphate <=> D-Glucono-1,5-lactone 6-phosphate. beta-D-Glucose 6-phosphate + NADP+ <=> D-Glucono-1,5-lactone 6-phosphate + NADPH + H+ (R02736, EC 1.1.1.363, 1.1.1.49). Catalysed by glucose-6-phosphate 1-dehydrogenase: zwf (ABI214_02735).
  D-Glucono-1,5-lactone 6-phosphate <=> 6-Phospho-D-gluconate. D-Glucono-1,5-lactone 6-phosphate + H2O <=> 6-Phospho-D-gluconate (R02035, EC 3.1.1.31). Catalysed by 6-phosphogluconolactonase: pgl (ABI214_02745).
  6-Phospho-D-gluconate <=> D-Ribulose 5-phosphate. 6-Phospho-D-gluconate + NADP+ <=> D-Ribulose 5-phosphate + CO2 + NADPH + H+ (R01528, EC 1.1.1.44). Catalysed by 6-phosphogluconate dehydrogenase: gndA (ABI214_01535), gnd (ABI214_10265), gnd (ABI214_13970).
  6-Phospho-D-gluconate <=> D-Ribulose 5-phosphate. 6-Phospho-D-gluconate + NAD+ <=> D-Ribulose 5-phosphate + CO2 + NADH + H+ (R10221, EC 1.1.1.343). Catalysed by 6-phosphogluconate dehydrogenase: gndA, gnd.
  beta-D-Glucose 6-phosphate <=> D-Glucono-1,5-lactone 6-phosphate. beta-D-Glucose 6-phosphate + NAD+ <=> D-Glucono-1,5-lactone 6-phosphate + NADH + H+ (R10907, EC 1.1.1.363). Catalysed by glucose-6-phosphate 1-dehydrogenase: zwf.
  alpha-D-Glucose 6-phosphate <=> beta-D-Fructose 6-phosphate (R02740, EC 5.3.1.9). Catalysed by glucose-6-phosphate isomerase: pgi.
  alpha-D-Glucose 6-phosphate <=> D-Fructose 6-phosphate (R13199, EC 5.3.1.9). Catalysed by glucose-6-phosphate isomerase: pgi.
  D-Glucose 1-phosphate <=> D-Glucose 6-phosphate (R08639, EC 5.4.2.2). Catalysed by phosphoglucomutase: pgm.
  D-Glucose 6-phosphate <=> D-Glucose. ATP + D-Glucose <=> ADP + D-Glucose 6-phosphate (R00299, EC 2.7.1.2). Catalysed by glucokinase: ABI214_24565.
  D-Glucose 6-phosphate <=> D-Fructose 6-phosphate (R00771, EC 5.3.1.9). Catalysed by glucose-6-phosphate isomerase: pgi.
  Starch <=> D-Glucose 1-phosphate. Starch + Orthophosphate <=> Amylose + D-Glucose 1-phosphate (R02111, EC 2.4.1.1). Catalysed by glycogen phosphorylase: glgP (ABI214_05080).
  L-Homoserine <=> O-Succinyl-L-homoserine. Succinyl-CoA + L-Homoserine <=> CoA + O-Succinyl-L-homoserine (R01777, EC 2.3.1.46). Catalysed by homoserine O-succinyltransferase/O-acetyltransferase: metA (ABI214_00130).
  Succinate <=> Succinyl-CoA. ATP + Succinate + CoA <=> ADP + Orthophosphate + Succinyl-CoA (R00405, EC 6.2.1.5). Catalysed by succinyl-CoA synthetase alpha subunit: sucD (ABI214_07570); succinyl-CoA synthetase beta subunit: sucC (ABI214_07575).
  Succinate <=> Fumarate. Quinone + Succinate <=> Hydroquinone + Fumarate (R02164, EC 1.3.5.1). Catalysed by succinate dehydrogenase flavoprotein subunit: ABI214_25275; succinate dehydrogenase iron-sulfur subunit: ABI214_25280; succinate dehydrogenase cytochrome b subunit: sdhC (ABI214_20965).
  L-Threonine <=> 2-Oxobutanoate. L-Threonine <=> 2-Oxobutanoate + Ammonia (R00996, EC 4.3.1.19). Catalysed by threonine dehydratase: ilvA.
  Aminofructose 6-phosphate <=> Iminoerythrose 4-phosphate. Aminofructose 6-phosphate + D-Ribose 5-phosphate <=> Iminoerythrose 4-phosphate + Sedoheptulose 7-phosphate (R06590, EC 2.2.1.1). Catalysed by transketolase: tkt.
  IMP <=> 1-(5'-Phosphoribosyl)-5-formamido-4-imidazolecarboxamide. IMP + H2O <=> 1-(5'-Phosphoribosyl)-5-formamido-4-imidazolecarboxamide (R01127, EC 3.5.4.10). Catalysed by phosphoribosylaminoimidazolecarboxamide formyltransferase / IMP cyclohydrolase: purH (ABI214_07540).
  Xanthosine 5'-phosphate <=> Xanthine. Xanthosine 5'-phosphate + Diphosphate <=> Xanthine + 5-Phospho-alpha-D-ribose 1-diphosphate (R02142, EC 2.4.2.8). Catalysed by hypoxanthine phosphoribosyltransferase: hpt (ABI214_11035).
  Sulfate <=> Adenylyl sulfate. ATP + Sulfate <=> Diphosphate + Adenylyl sulfate (R00529, EC 2.7.7.4). Catalysed by bifunctional enzyme CysN/CysC: cysC (ABI214_05325), cysN (ABI214_12835); sulfate adenylyltransferase subunit 2: cysD (ABI214_05330), cysD (ABI214_12840), cysD (ABI214_23815).
  L-Asparagine <=> L-Aspartate. ATP + L-Aspartate + L-Glutamine + H2O <=> AMP + Diphosphate + L-Asparagine + L-Glutamate (R00578, EC 6.3.5.4). Catalysed by asparagine synthase (glutamine-hydrolysing): ABI214_11635.
  N-Acetylornithine <=> L-Ornithine. N-Acetylornithine + H2O <=> Acetate + L-Ornithine (R00669, EC 3.5.1.16). Catalysed by acetylornithine deacetylase: ABI214_23910.
  Ethanol <=> Acetaldehyde. Ethanol + NAD+ <=> Acetaldehyde + NADH + H+ (R00754, EC 1.1.1.1). Catalysed by S-(hydroxymethyl)glutathione dehydrogenase / alcohol dehydrogenase: ABI214_08190; alcohol dehydrogenase, propanol-preferring: ABI214_25060.
  5-Phosphoribosylamine <=> 5-Phospho-alpha-D-ribose 1-diphosphate. 5-Phosphoribosylamine + Diphosphate + L-Glutamate <=> L-Glutamine + 5-Phospho-alpha-D-ribose 1-diphosphate + H2O (R01072, EC 2.4.2.14). Catalysed by amidophosphoribosyltransferase: purF (ABI214_09465).
  L-Leucine <=> 4-Methyl-2-oxopentanoate. L-Leucine + 2-Oxoglutarate <=> 4-Methyl-2-oxopentanoate + L-Glutamate (R01090, EC 2.6.1.42). Catalysed by branched-chain amino acid aminotransferase: ABI214_24410.
  beta-D-Glucose <=> beta-D-Glucose 6-phosphate. ATP + beta-D-Glucose <=> ADP + beta-D-Glucose 6-phosphate (R01600, EC 2.7.1.2). Catalysed by glucokinase: ABI214_24565.
  beta-D-Glucose <=> beta-D-Glucose 6-phosphate. Polyphosphate + beta-D-Glucose <=> Polyphosphate + beta-D-Glucose 6-phosphate (R02187, EC 2.7.1.63). Catalysed by polyphosphate glucokinase: ppgK (ABI214_03740).
  Apo-[acyl-carrier protein] <=> Acyl-carrier protein. CoA + Apo-[acyl-carrier protein] <=> Adenosine 3',5'-bisphosphate + Acyl-carrier protein (R01625, EC 2.7.8.7). Catalysed by enterobactin synthetase component D / holo-[acyl-carrier protein] synthase: npt.
  alpha-D-Glucose <=> alpha-D-Glucose 6-phosphate. ATP + alpha-D-Glucose <=> ADP + alpha-D-Glucose 6-phosphate (R01786, EC 2.7.1.2). Catalysed by glucokinase: ABI214_24565.
  (S)-3-Hydroxybutanoyl-CoA <=> Acetoacetyl-CoA. (S)-3-Hydroxybutanoyl-CoA + NAD+ <=> Acetoacetyl-CoA + NADH + H+ (R01975, EC 1.1.1.35). Catalysed by 3-hydroxyacyl-CoA dehydrogenase / enoyl-CoA hydratase / 3-hydroxybutyryl-CoA epimerase: ABI214_11985.
  alpha-D-Glucose <=> alpha-D-Glucose 6-phosphate. Polyphosphate + alpha-D-Glucose <=> Polyphosphate + alpha-D-Glucose 6-phosphate (R02189, EC 2.7.1.63). Catalysed by polyphosphate glucokinase: ppgK.
  N-Acetylornithine <=> N-Acetyl-L-glutamate 5-semialdehyde. N-Acetylornithine + 2-Oxoglutarate <=> N-Acetyl-L-glutamate 5-semialdehyde + L-Glutamate (R02283, EC 2.6.1.11). Catalysed by acetylornithine/N-succinyldiaminopimelate aminotransferase: ABI214_01190.
  Prunasin <=> Mandelonitrile. Prunasin + H2O <=> Mandelonitrile + D-Glucose (R02558, EC 3.2.1.21). Catalysed by beta-glucosidase: ABI214_00700.
  (R,R)-Butane-2,3-diol <=> (R)-Acetoin. (R,R)-Butane-2,3-diol + NAD+ <=> (R)-Acetoin + NADH + H+ (R02946, EC 1.1.1.4). Catalysed by meso-butanediol dehydrogenase / (S,S)-butanediol dehydrogenase / diacetyl reductase: ABI214_17140.
  Prunasin <=> Amygdalin. Prunasin + D-Glucose <=> Amygdalin + H2O (R02985, EC 3.2.1.21). Catalysed by beta-glucosidase: ABI214_00700.
  (S)-3-Hydroxybutanoyl-CoA <=> Crotonoyl-CoA. (S)-3-Hydroxybutanoyl-CoA <=> Crotonoyl-CoA + H2O (R03026, EC 4.2.1.17). Catalysed by enoyl-CoA hydratase: ABI214_06020; 3-hydroxyacyl-CoA dehydrogenase / enoyl-CoA hydratase / 3-hydroxybutyryl-CoA epimerase: ABI214_11985.
  (S,S)-Butane-2,3-diol <=> (S)-Acetoin. (S,S)-Butane-2,3-diol + NAD+ <=> (S)-Acetoin + NADH + H+ (R03707, EC 1.1.1.76). Catalysed by meso-butanediol dehydrogenase / (S,S)-butanediol dehydrogenase / diacetyl reductase: ABI214_17140.
  5-Phosphoribosylamine <=> 5'-Phosphoribosylglycinamide. ATP + 5-Phosphoribosylamine + Glycine <=> ADP + Orthophosphate + 5'-Phosphoribosylglycinamide (R04144, EC 6.3.4.13). Catalysed by phosphoribosylamine---glycine ligase: purD (ABI214_09735).
  5'-Phosphoribosylglycinamide <=> 5'-Phosphoribosyl-N-formylglycinamide. 10-Formyltetrahydrofolate + 5'-Phosphoribosylglycinamide <=> Tetrahydrofolate + 5'-Phosphoribosyl-N-formylglycinamide (R04325, EC 2.1.2.2). Catalysed by phosphoribosylglycinamide formyltransferase 1: purN (ABI214_07545).
  5'-Phosphoribosyl-N-formylglycinamide <=> 2-(Formamido)-N1-(5'-phosphoribosyl)acetamidine. ATP + 5'-Phosphoribosyl-N-formylglycinamide + L-Glutamine + H2O <=> ADP + Orthophosphate + 2-(Formamido)-N1-(5'-phosphoribosyl)acetamidine + L-Glutamate (R04463, EC 6.3.5.3). Catalysed by phosphoribosylformylglycinamidine synthase subunit PurS: purS (ABI214_09555); phosphoribosylformylglycinamidine synthase subunit PurQ / glutaminase: purQ; phosphoribosylformylglycinamidine synthase subunit PurL: purL (ABI214_09490).
  2-(Formamido)-N1-(5'-phosphoribosyl)acetamidine <=> Aminoimidazole ribotide. ATP + 2-(Formamido)-N1-(5'-phosphoribosyl)acetamidine <=> ADP + Orthophosphate + Aminoimidazole ribotide (R04208, EC 6.3.3.1). Catalysed by phosphoribosylformylglycinamidine cyclo-ligase: purM (ABI214_09460).
  5-Carboxyamino-1-(5-phospho-D-ribosyl)imidazole <=> 1-(5-Phospho-D-ribosyl)-5-amino-4-imidazolecarboxylate (R07405, EC 5.4.99.18). Catalysed by 5-(carboxyamino)imidazole ribonucleotide mutase: purE (ABI214_21340).
  1-(5'-Phosphoribosyl)-5-amino-4-(N-succinocarboxamide)-imidazole <=> 1-(5'-Phosphoribosyl)-5-amino-4-imidazolecarboxamide. 1-(5'-Phosphoribosyl)-5-amino-4-(N-succinocarboxamide)-imidazole <=> Fumarate + 1-(5'-Phosphoribosyl)-5-amino-4-imidazolecarboxamide (R04559, EC 4.3.2.2). Catalysed by adenylosuccinate lyase: purB (ABI214_09720).
  1-(5'-Phosphoribosyl)-5-amino-4-imidazolecarboxamide <=> 1-(5'-Phosphoribosyl)-5-formamido-4-imidazolecarboxamide. 10-Formyltetrahydrofolate + 1-(5'-Phosphoribosyl)-5-amino-4-imidazolecarboxamide <=> Tetrahydrofolate + 1-(5'-Phosphoribosyl)-5-formamido-4-imidazolecarboxamide (R04560, EC 2.1.2.3). Catalysed by phosphoribosylaminoimidazolecarboxamide formyltransferase / IMP cyclohydrolase: purH.
  (2S,3S)-3-Hydroxy-2-methylbutanoyl-CoA <=> 2-Methylacetoacetyl-CoA. (2S,3S)-3-Hydroxy-2-methylbutanoyl-CoA + NAD+ <=> 2-Methylacetoacetyl-CoA + NADH + H+ (R04203, EC 1.1.1.35). Catalysed by 3-hydroxyacyl-CoA dehydrogenase / enoyl-CoA hydratase / 3-hydroxybutyryl-CoA epimerase: ABI214_11985.
  (2S,3S)-3-Hydroxy-2-methylbutanoyl-CoA <=> 2-Methylbut-2-enoyl-CoA. (2S,3S)-3-Hydroxy-2-methylbutanoyl-CoA <=> 2-Methylbut-2-enoyl-CoA + H2O (R04204, EC 4.2.1.17). Catalysed by enoyl-CoA hydratase: ABI214_06020; 3-hydroxyacyl-CoA dehydrogenase / enoyl-CoA hydratase / 3-hydroxybutyryl-CoA epimerase: ABI214_11985.
  dTDP-6-deoxy-beta-L-talose <=> dTDP-L-rhamnose (R10279, EC 5.1.3.25). Catalysed by dTDP-L-rhamnose 4-epimerase: ABI214_01675.
  meso-2,3-Butanediol <=> (R)-Acetoin. meso-2,3-Butanediol + NAD+ <=> (R)-Acetoin + NADH + H+ (R10505, EC 1.1.1.-). Catalysed by meso-butanediol dehydrogenase / (S,S)-butanediol dehydrogenase / diacetyl reductase: ABI214_17140.
  Very-long-chain acyl-CoA <=> Very-long-chain alpha-carboxyacyl-CoA. ATP + Very-long-chain acyl-CoA + HCO3- <=> ADP + Orthophosphate + Very-long-chain alpha-carboxyacyl-CoA (R13256, EC 6.4.1.-). Catalysed by acetyl-CoA/propionyl-CoA/long-chain acyl-CoA carboxylase, biotin carboxylase, biotin carboxyl carrier protein: ABI214_22110.
  Links Long-chain (3R)-3-hydroxyacyl-[acyl-carrier protein] and Long-chain trans-2-enoyl-[acyl-carrier protein]. Long-chain (3R)-3-hydroxyacyl-[acyl-carrier protein] <=> Long-chain trans-2-enoyl-[acyl-carrier protein] + H2O (R13260, EC 4.2.1.-). Catalysed by meromycolic acid (3R)-3-hydroxyacyl-[acyl-carrier protein] dehydratase HadA: hadA; meromycolic acid (3R)-3-hydroxyacyl-[acyl-carrier protein] dehydratase HadB: hadB.
  Links Very-long-chain (3R)-3-hydroxyacyl-[acyl-carrier protein] and Very-long-chain 3-oxoacyl-[acyl-carrier protein]. Very-long-chain (3R)-3-hydroxyacyl-[acyl-carrier protein] + NADP+ <=> Very-long-chain 3-oxoacyl-[acyl-carrier protein] + NADPH + H+ (R13263, EC 1.1.1.-). Catalysed by meromycolic acid 3-oxoacyl-[acyl-carrier protein] reductase: fabG1.
  Links Very-long-chain (3R)-3-hydroxyacyl-[acyl-carrier protein] and Very-long-chain trans-2-enoyl-[acyl-carrier protein]. Very-long-chain (3R)-3-hydroxyacyl-[acyl-carrier protein] <=> Very-long-chain trans-2-enoyl-[acyl-carrier protein] + H2O (R13264, EC 4.2.1.-). Catalysed by meromycolic acid (3R)-3-hydroxyacyl-[acyl-carrier protein] dehydratase HadA: hadA; meromycolic acid (3R)-3-hydroxyacyl-[acyl-carrier protein] dehydratase HadB: hadB.
  Links Very-long-chain acyl-[acyl-carrier protein] and Very-long-chain trans-2-enoyl-[acyl-carrier protein]. Very-long-chain acyl-[acyl-carrier protein] + NAD+ <=> Very-long-chain trans-2-enoyl-[acyl-carrier protein] + NADH + H+ (R13265, EC 1.3.1.118). Catalysed by meromycolic acid enoyl-[acyl-carrier protein] reductase: inhA.
  Meromycolic acid <=> Meromycoloyl-[acp Pks13]. ATP + Meromycolic acid + Acyl-carrier protein <=> AMP + Diphosphate + Meromycoloyl-[acp Pks13] (R13274, EC 6.2.1.-). Catalysed by fatty acyl-AMP ligase FadD32: fadD32 (ABI214_12980).
  Trehalose monomycolate <=> Trehalose dimycolate + alpha,alpha-Trehalose. 2 Trehalose monomycolate <=> alpha,alpha-Trehalose + Trehalose dimycolate (R13277, EC 2.3.1.122). Catalysed by diacylglycerol O-acyltransferase / trehalose O-mycolyltransferase / mycolyltransferase Ag85: ABI214_13005.
  UDP-glucose <=> Amylose. UDP-glucose + Amylose <=> UDP + Amylose (R00292, EC 2.4.1.11). Catalysed by glycogen synthase: ABI214_22445.
  Sucrose <=> D-Fructose. Sucrose + H2O <=> D-Fructose + D-Glucose (R00801, EC 3.2.1.20). Catalysed by alpha-glucosidase: ABI214_23385.
  Enzyme N6-(dihydrolipoyl)lysine + NAD+ <=> Enzyme N6-(lipoyl)lysine + NADH + H+ (R07618, EC 1.8.1.4). Catalysed by dihydrolipoyl dehydrogenase: lpdA.
  Long-chain acyl-[acyl-carrier protein] + NAD+ <=> Long-chain trans-2-enoyl-[acyl-carrier protein] + NADH + H+ (R13261, EC 1.3.1.118). Catalysed by meromycolic acid enoyl-[acyl-carrier protein] reductase: inhA.

## Other genes on the map
  pks13 (ABI214_12975): polyketide synthase 13 [K12437]

## Modules complete in this genome
  Valine/isoleucine biosynthesis, pyruvate => valine / 2-oxobutanoate => isoleucine (M00019)
  Cysteine biosynthesis, serine => cysteine (M00021)
  Shikimate pathway, phosphoenolpyruvate + erythrose-4P => chorismate (M00022)
  Histidine biosynthesis, PRPP => histidine (M00026)
  Glyoxylate cycle (M00012)
  Leucine biosynthesis, 2-oxoisovalerate => 2-oxoisocaproate (M00432)
  dTDP-L-Rha biosynthesis, Glc-1P => dTDP-L-Rha (M00793)
